One subsystem of iLB1025 (pwendering/respiration_modelling), a genome-scale metabolic model of an organism or community that the file does not name: 112 reactions and 6 genes (part 2 of 2).
The model file names no subsystems; reactions are grouped by the subsystem or pathway that their identifiers have in BiGG, VMH, KEGG or MetaCyc, so a group may be only a fragment of its pathway.

- 1,2-Diacyl-sn-glycerol(16:1(9Z)/20:5(5Z,8Z,11Z,14Z,17Z)) + Phosphatidylcholine(16:1(9Z)/20:4(5Z,8Z,11Z,14Z)) => 1-16:1(9Z)-2-lysophosphatidylcholine + Triacylglycerol (16:1(9Z)/20:5(5Z,8Z,11Z,14Z,17Z)/20:4(5Z,8Z,11Z,14Z)) in the cytoplasm. Phospholipid: diacylglycerol acyltransferase (16:1(9Z)/20:5(5Z,8Z,11Z,14Z,17Z)/20:4(5Z,8Z,11Z,14Z)), encoded by 303064.
- 1,2-Diacyl-sn-glycerol(16:1(9Z)/20:5(5Z,8Z,11Z,14Z,17Z)) + Phosphatidylcholine(20:5(5Z,8Z,11Z,14Z,17Z)/20:4(5Z,8Z,11Z,14Z)) => 1-20:5(5Z,8Z,11Z,14Z,17Z)-2-lysophosphatidylcholine + Triacylglycerol (16:1(9Z)/20:5(5Z,8Z,11Z,14Z,17Z)/20:4(5Z,8Z,11Z,14Z)) in the cytoplasm. Phospholipid: diacylglycerol acyltransferase (16:1(9Z)/20:5(5Z,8Z,11Z,14Z,17Z)/20:4(5Z,8Z,11Z,14Z)), encoded by 303064.
- 1,2-Diacyl-sn-glycerol(16:1(9Z)/20:5(5Z,8Z,11Z,14Z,17Z)) + Phosphatidylcholine(16:1(9Z)/22:6(4Z,7Z,10Z,13Z,16Z,19Z)) => 1-16:1(9Z)-2-lysophosphatidylcholine + Triacylglycerol (16:1(9Z)/20:5(5Z,8Z,11Z,14Z,17Z)/22:6(4Z,7Z,10Z,13Z,16Z,19Z)) in the cytoplasm. Phospholipid: diacylglycerol acyltransferase (16:1(9Z)/20:5(5Z,8Z,11Z,14Z,17Z)/22:6(4Z,7Z,10Z,13Z,16Z,19Z)), encoded by 303064.
- 1,2-Diacyl-sn-glycerol(16:1(9Z)/20:5(5Z,8Z,11Z,14Z,17Z)) + Phosphatidylcholine(20:5(5Z,8Z,11Z,14Z,17Z)/22:6(4Z,7Z,10Z,13Z,16Z,19Z)) => 1-20:5(5Z,8Z,11Z,14Z,17Z)-2-lysophosphatidylcholine + Triacylglycerol (16:1(9Z)/20:5(5Z,8Z,11Z,14Z,17Z)/22:6(4Z,7Z,10Z,13Z,16Z,19Z)) in the cytoplasm. Phospholipid: diacylglycerol acyltransferase (16:1(9Z)/20:5(5Z,8Z,11Z,14Z,17Z)/22:6(4Z,7Z,10Z,13Z,16Z,19Z)), encoded by 303064.
- 1,2-Diacyl-sn-glycerol(16:1(9Z)/20:5(5Z,8Z,11Z,14Z,17Z)) + Phosphatidylcholine(16:1(9Z)/18:2(9Z,12Z)) => 1-16:1(9Z)-2-lysophosphatidylcholine + Triacylglycerol (16:1(9Z)/20:5(5Z,8Z,11Z,14Z,17Z)/18:2(9Z,12Z)) in the cytoplasm. Phospholipid: diacylglycerol acyltransferase (16:1(9Z)/20:5(5Z,8Z,11Z,14Z,17Z)/18:2(9Z,12Z)), encoded by 303064.
- 1,2-Diacyl-sn-glycerol(16:1(9Z)/20:5(5Z,8Z,11Z,14Z,17Z)) + Phosphatidylcholine(18:2(9Z,12Z)/18:2(9Z,12Z)) => 1-18:2(9Z,12Z)-2-lysophosphatidylcholine + Triacylglycerol (16:1(9Z)/20:5(5Z,8Z,11Z,14Z,17Z)/18:2(9Z,12Z)) in the cytoplasm. Phospholipid: diacylglycerol acyltransferase (16:1(9Z)/20:5(5Z,8Z,11Z,14Z,17Z)/18:2(9Z,12Z)), encoded by 303064.
- 1,2-Diacyl-sn-glycerol(16:1(9Z)/20:5(5Z,8Z,11Z,14Z,17Z)) + Phosphatidylcholine(20:5(5Z,8Z,11Z,14Z,17Z)/18:2(9Z,12Z)) => 1-20:5(5Z,8Z,11Z,14Z,17Z)-2-lysophosphatidylcholine + Triacylglycerol (16:1(9Z)/20:5(5Z,8Z,11Z,14Z,17Z)/18:2(9Z,12Z)) in the cytoplasm. Phospholipid: diacylglycerol acyltransferase (16:1(9Z)/20:5(5Z,8Z,11Z,14Z,17Z)/18:2(9Z,12Z)), encoded by 303064.
- 1,2-Diacyl-sn-glycerol(16:1(9Z)/20:5(5Z,8Z,11Z,14Z,17Z)) + Phosphatidylcholine(16:1(9Z)/18:1(9Z)) => 1-16:1(9Z)-2-lysophosphatidylcholine + Triacylglycerol (16:1(9Z)/20:5(5Z,8Z,11Z,14Z,17Z)/18:1(9Z)) in the cytoplasm. Phospholipid: diacylglycerol acyltransferase (16:1(9Z)/20:5(5Z,8Z,11Z,14Z,17Z)/18:1(9Z)), encoded by 303064.
- 1,2-Diacyl-sn-glycerol(16:1(9Z)/20:5(5Z,8Z,11Z,14Z,17Z)) + Phosphatidylcholine(20:5(5Z,8Z,11Z,14Z,17Z)/18:1(9Z)) => 1-20:5(5Z,8Z,11Z,14Z,17Z)-2-lysophosphatidylcholine + Triacylglycerol (16:1(9Z)/20:5(5Z,8Z,11Z,14Z,17Z)/18:1(9Z)) in the cytoplasm. Phospholipid: diacylglycerol acyltransferase (16:1(9Z)/20:5(5Z,8Z,11Z,14Z,17Z)/18:1(9Z)), encoded by 303064.
- 1,2-Diacyl-sn-glycerol(20:5(5Z,8Z,11Z,14Z,17Z)/20:5(5Z,8Z,11Z,14Z,17Z)) + Phosphatidylcholine(16:1(9Z)/18:2(9Z,12Z)) => 1-16:1(9Z)-2-lysophosphatidylcholine + Triacylglycerol (20:5(5Z,8Z,11Z,14Z,17Z)/20:5(5Z,8Z,11Z,14Z,17Z)/18:2(9Z,12Z)) in the cytoplasm. Phospholipid: diacylglycerol acyltransferase (20:5(5Z,8Z,11Z,14Z,17Z)/20:5(5Z,8Z,11Z,14Z,17Z)/18:2(9Z,12Z)), encoded by 303064.
- 1,2-Diacyl-sn-glycerol(20:5(5Z,8Z,11Z,14Z,17Z)/20:5(5Z,8Z,11Z,14Z,17Z)) + Phosphatidylcholine(18:2(9Z,12Z)/18:2(9Z,12Z)) => 1-18:2(9Z,12Z)-2-lysophosphatidylcholine + Triacylglycerol (20:5(5Z,8Z,11Z,14Z,17Z)/20:5(5Z,8Z,11Z,14Z,17Z)/18:2(9Z,12Z)) in the cytoplasm. Phospholipid: diacylglycerol acyltransferase (20:5(5Z,8Z,11Z,14Z,17Z)/20:5(5Z,8Z,11Z,14Z,17Z)/18:2(9Z,12Z)), encoded by 303064.
- 1,2-Diacyl-sn-glycerol(20:5(5Z,8Z,11Z,14Z,17Z)/20:5(5Z,8Z,11Z,14Z,17Z)) + Phosphatidylcholine(20:5(5Z,8Z,11Z,14Z,17Z)/18:2(9Z,12Z)) => 1-20:5(5Z,8Z,11Z,14Z,17Z)-2-lysophosphatidylcholine + Triacylglycerol (20:5(5Z,8Z,11Z,14Z,17Z)/20:5(5Z,8Z,11Z,14Z,17Z)/18:2(9Z,12Z)) in the cytoplasm. Phospholipid: diacylglycerol acyltransferase (20:5(5Z,8Z,11Z,14Z,17Z)/20:5(5Z,8Z,11Z,14Z,17Z)/18:2(9Z,12Z)), encoded by 303064.
- 1,2-Diacyl-sn-glycerol(20:5(5Z,8Z,11Z,14Z,17Z)/20:5(5Z,8Z,11Z,14Z,17Z)) + Phosphatidylcholine(16:1(9Z)/18:3(6Z,9Z,12Z)) => 1-16:1(9Z)-2-lysophosphatidylcholine + Triacylglycerol (20:5(5Z,8Z,11Z,14Z,17Z)/20:5(5Z,8Z,11Z,14Z,17Z)/18:3(6Z,9Z,12Z)) in the cytoplasm. Phospholipid: diacylglycerol acyltransferase (20:5(5Z,8Z,11Z,14Z,17Z)/20:5(5Z,8Z,11Z,14Z,17Z)/18:3(6Z,9Z,12Z)), encoded by 303064.
- 1,2-Diacyl-sn-glycerol(20:5(5Z,8Z,11Z,14Z,17Z)/20:5(5Z,8Z,11Z,14Z,17Z)) + Phosphatidylcholine(20:5(5Z,8Z,11Z,14Z,17Z)/18:3(6Z,9Z,12Z)) => 1-20:5(5Z,8Z,11Z,14Z,17Z)-2-lysophosphatidylcholine + Triacylglycerol (20:5(5Z,8Z,11Z,14Z,17Z)/20:5(5Z,8Z,11Z,14Z,17Z)/18:3(6Z,9Z,12Z)) in the cytoplasm. Phospholipid: diacylglycerol acyltransferase (20:5(5Z,8Z,11Z,14Z,17Z)/20:5(5Z,8Z,11Z,14Z,17Z)/18:3(6Z,9Z,12Z)), encoded by 303064.
- 1,2-Diacyl-sn-glycerol(20:5(5Z,8Z,11Z,14Z,17Z)/20:5(5Z,8Z,11Z,14Z,17Z)) + Phosphatidylcholine(16:1(9Z)/22:6(4Z,7Z,10Z,13Z,16Z,19Z)) => 1-16:1(9Z)-2-lysophosphatidylcholine + Triacylglycerol (20:5(5Z,8Z,11Z,14Z,17Z)/20:5(5Z,8Z,11Z,14Z,17Z)/22:6(4Z,7Z,10Z,13Z,16Z,19Z)) in the cytoplasm. Phospholipid: diacylglycerol acyltransferase (20:5(5Z,8Z,11Z,14Z,17Z)/20:5(5Z,8Z,11Z,14Z,17Z)/22:6(4Z,7Z,10Z,13Z,16Z,19Z)), encoded by 303064.
- 1,2-Diacyl-sn-glycerol(20:5(5Z,8Z,11Z,14Z,17Z)/20:5(5Z,8Z,11Z,14Z,17Z)) + Phosphatidylcholine(20:5(5Z,8Z,11Z,14Z,17Z)/22:6(4Z,7Z,10Z,13Z,16Z,19Z)) => 1-20:5(5Z,8Z,11Z,14Z,17Z)-2-lysophosphatidylcholine + Triacylglycerol (20:5(5Z,8Z,11Z,14Z,17Z)/20:5(5Z,8Z,11Z,14Z,17Z)/22:6(4Z,7Z,10Z,13Z,16Z,19Z)) in the cytoplasm. Phospholipid: diacylglycerol acyltransferase (20:5(5Z,8Z,11Z,14Z,17Z)/20:5(5Z,8Z,11Z,14Z,17Z)/22:6(4Z,7Z,10Z,13Z,16Z,19Z)), encoded by 303064.
- 1,2-Diacyl-sn-glycerol(18:1(9Z)/20:5(5Z,8Z,11Z,14Z,17Z)) + Phosphatidylcholine(16:1(9Z)/20:5(5Z,8Z,11Z,14Z,17Z)) => 1-16:1(9Z)-2-lysophosphatidylcholine + Triacylglycerol (18:1(9Z)/20:5(5Z,8Z,11Z,14Z,17Z)/20:5(5Z,8Z,11Z,14Z,17Z)) in the cytoplasm. Phospholipid: diacylglycerol acyltransferase (18:1(9Z)/20:5(5Z,8Z,11Z,14Z,17Z)/20:5(5Z,8Z,11Z,14Z,17Z)), encoded by 303064.
- 1,2-Diacyl-sn-glycerol(18:1(9Z)/20:5(5Z,8Z,11Z,14Z,17Z)) + Phosphatidylcholine(20:5(5Z,8Z,11Z,14Z,17Z)/20:5(5Z,8Z,11Z,14Z,17Z)) => 1-20:5(5Z,8Z,11Z,14Z,17Z)-2-lysophosphatidylcholine + Triacylglycerol (18:1(9Z)/20:5(5Z,8Z,11Z,14Z,17Z)/20:5(5Z,8Z,11Z,14Z,17Z)) in the cytoplasm. Phospholipid: diacylglycerol acyltransferase (18:1(9Z)/20:5(5Z,8Z,11Z,14Z,17Z)/20:5(5Z,8Z,11Z,14Z,17Z)), encoded by 303064.
- 1,2-Diacyl-sn-glycerol(18:1(9Z)/20:5(5Z,8Z,11Z,14Z,17Z)) + Phosphatidylethanolamine(20:5(5Z,8Z,11Z,14Z,17Z)/20:5(5Z,8Z,11Z,14Z,17Z)) => 1-20:5(5Z,8Z,11Z,14Z,17Z)-2-lysophosphatidylethanolamine + Triacylglycerol (18:1(9Z)/20:5(5Z,8Z,11Z,14Z,17Z)/20:5(5Z,8Z,11Z,14Z,17Z)) in the cytoplasm. Phospholipid: diacylglycerol acyltransferase (18:1(9Z)/20:5(5Z,8Z,11Z,14Z,17Z)/20:5(5Z,8Z,11Z,14Z,17Z)), encoded by 303064.
- 1,2-Diacyl-sn-glycerol(16:1(9Z)/20:5(5Z,8Z,11Z,14Z,17Z)) + Phosphatidylcholine(16:1(9Z)/16:0) => 1-16:1(9Z)-2-lysophosphatidylcholine + Triacylglycerol (16:1(9Z)/20:5(5Z,8Z,11Z,14Z,17Z)/16:0) in the cytoplasm. Phospholipid: diacylglycerol acyltransferase (16:1(9Z)/20:5(5Z,8Z,11Z,14Z,17Z)/16:0), encoded by 303064.
- 1,2-Diacyl-sn-glycerol(16:1(9Z)/20:5(5Z,8Z,11Z,14Z,17Z)) + Phosphatidylcholine(20:5(5Z,8Z,11Z,14Z,17Z)/16:0) => 1-20:5(5Z,8Z,11Z,14Z,17Z)-2-lysophosphatidylcholine + Triacylglycerol (16:1(9Z)/20:5(5Z,8Z,11Z,14Z,17Z)/16:0) in the cytoplasm. Phospholipid: diacylglycerol acyltransferase (16:1(9Z)/20:5(5Z,8Z,11Z,14Z,17Z)/16:0), encoded by 303064.
- 1,2-Diacyl-sn-glycerol(20:5(5Z,8Z,11Z,14Z,17Z)/20:5(5Z,8Z,11Z,14Z,17Z)) + Phosphatidylcholine(16:1(9Z)/16:0) => 1-16:1(9Z)-2-lysophosphatidylcholine + Triacylglycerol (20:5(5Z,8Z,11Z,14Z,17Z)/20:5(5Z,8Z,11Z,14Z,17Z)/16:0) in the cytoplasm. Phospholipid: diacylglycerol acyltransferase (20:5(5Z,8Z,11Z,14Z,17Z)/20:5(5Z,8Z,11Z,14Z,17Z)/16:0), encoded by 303064.
- 1,2-Diacyl-sn-glycerol(20:5(5Z,8Z,11Z,14Z,17Z)/20:5(5Z,8Z,11Z,14Z,17Z)) + Phosphatidylcholine(20:5(5Z,8Z,11Z,14Z,17Z)/16:0) => 1-20:5(5Z,8Z,11Z,14Z,17Z)-2-lysophosphatidylcholine + Triacylglycerol (20:5(5Z,8Z,11Z,14Z,17Z)/20:5(5Z,8Z,11Z,14Z,17Z)/16:0) in the cytoplasm. Phospholipid: diacylglycerol acyltransferase (20:5(5Z,8Z,11Z,14Z,17Z)/20:5(5Z,8Z,11Z,14Z,17Z)/16:0), encoded by 303064.
- 1,2-Diacyl-sn-glycerol(16:1(9Z)/20:5(5Z,8Z,11Z,14Z,17Z)) + Phosphatidylcholine(16:1(9Z)/16:1(9Z)) => 1-16:1(9Z)-2-lysophosphatidylcholine + Triacylglycerol (16:1(9Z)/20:5(5Z,8Z,11Z,14Z,17Z)/16:1(9Z)) in the cytoplasm. Phospholipid: diacylglycerol acyltransferase (16:1(9Z)/20:5(5Z,8Z,11Z,14Z,17Z)/16:1(9Z)), encoded by 303064.
- 1,2-Diacyl-sn-glycerol(16:1(9Z)/20:5(5Z,8Z,11Z,14Z,17Z)) + Phosphatidylcholine(20:5(5Z,8Z,11Z,14Z,17Z)/16:1(9Z)) => 1-20:5(5Z,8Z,11Z,14Z,17Z)-2-lysophosphatidylcholine + Triacylglycerol (16:1(9Z)/20:5(5Z,8Z,11Z,14Z,17Z)/16:1(9Z)) in the cytoplasm. Phospholipid: diacylglycerol acyltransferase (16:1(9Z)/20:5(5Z,8Z,11Z,14Z,17Z)/16:1(9Z)), encoded by 303064.
- 1,2-Diacyl-sn-glycerol(16:1(9Z)/16:1(9Z)) + Phosphatidylcholine(16:1(9Z)/16:1(9Z)) => 1-16:1(9Z)-2-lysophosphatidylcholine + Triacylglycerol (16:1(9Z)/16:1(9Z)/16:1(9Z)) in the cytoplasm. Phospholipid: diacylglycerol acyltransferase (16:1(9Z)/16:1(9Z)/16:1(9Z)), encoded by 303064.
- 1,2-Diacyl-sn-glycerol(16:1(9Z)/16:1(9Z)) + Phosphatidylcholine(20:5(5Z,8Z,11Z,14Z,17Z)/16:1(9Z)) => 1-20:5(5Z,8Z,11Z,14Z,17Z)-2-lysophosphatidylcholine + Triacylglycerol (16:1(9Z)/16:1(9Z)/16:1(9Z)) in the cytoplasm. Phospholipid: diacylglycerol acyltransferase (16:1(9Z)/16:1(9Z)/16:1(9Z)), encoded by 303064.
- 1,2-Diacyl-sn-glycerol(16:1(9Z)/20:5(5Z,8Z,11Z,14Z,17Z)) + Phosphatidylcholine(16:1(9Z)/20:5(5Z,8Z,11Z,14Z,17Z)) => 1-16:1(9Z)-2-lysophosphatidylcholine + Triacylglycerol (16:1(9Z)/20:5(5Z,8Z,11Z,14Z,17Z)/20:5(5Z,8Z,11Z,14Z,17Z)) in the cytoplasm. Phospholipid: diacylglycerol acyltransferase (16:1(9Z)/20:5(5Z,8Z,11Z,14Z,17Z)/20:5(5Z,8Z,11Z,14Z,17Z)), encoded by 303064.
- 1,2-Diacyl-sn-glycerol(16:1(9Z)/20:5(5Z,8Z,11Z,14Z,17Z)) + Phosphatidylcholine(20:5(5Z,8Z,11Z,14Z,17Z)/20:5(5Z,8Z,11Z,14Z,17Z)) => 1-20:5(5Z,8Z,11Z,14Z,17Z)-2-lysophosphatidylcholine + Triacylglycerol (16:1(9Z)/20:5(5Z,8Z,11Z,14Z,17Z)/20:5(5Z,8Z,11Z,14Z,17Z)) in the cytoplasm. Phospholipid: diacylglycerol acyltransferase (16:1(9Z)/20:5(5Z,8Z,11Z,14Z,17Z)/20:5(5Z,8Z,11Z,14Z,17Z)), encoded by 303064.
- 1,2-Diacyl-sn-glycerol(16:1(9Z)/20:5(5Z,8Z,11Z,14Z,17Z)) + Phosphatidylethanolamine(20:5(5Z,8Z,11Z,14Z,17Z)/20:5(5Z,8Z,11Z,14Z,17Z)) => 1-20:5(5Z,8Z,11Z,14Z,17Z)-2-lysophosphatidylethanolamine + Triacylglycerol (16:1(9Z)/20:5(5Z,8Z,11Z,14Z,17Z)/20:5(5Z,8Z,11Z,14Z,17Z)) in the cytoplasm. Phospholipid: diacylglycerol acyltransferase (16:1(9Z)/20:5(5Z,8Z,11Z,14Z,17Z)/20:5(5Z,8Z,11Z,14Z,17Z)), encoded by 303064.
- 1,2-Diacyl-sn-glycerol(20:5(5Z,8Z,11Z,14Z,17Z)/20:5(5Z,8Z,11Z,14Z,17Z)) + Phosphatidylcholine(16:1(9Z)/20:4(5Z,8Z,11Z,14Z)) => 1-16:1(9Z)-2-lysophosphatidylcholine + Triacylglycerol (20:5(5Z,8Z,11Z,14Z,17Z)/20:5(5Z,8Z,11Z,14Z,17Z)/20:4(5Z,8Z,11Z,14Z)) in the cytoplasm. Phospholipid: diacylglycerol acyltransferase (20:5(5Z,8Z,11Z,14Z,17Z)/20:5(5Z,8Z,11Z,14Z,17Z)/20:4(5Z,8Z,11Z,14Z)), encoded by 303064.
- 1,2-Diacyl-sn-glycerol(20:5(5Z,8Z,11Z,14Z,17Z)/20:5(5Z,8Z,11Z,14Z,17Z)) + Phosphatidylcholine(20:5(5Z,8Z,11Z,14Z,17Z)/20:4(5Z,8Z,11Z,14Z)) => 1-20:5(5Z,8Z,11Z,14Z,17Z)-2-lysophosphatidylcholine + Triacylglycerol (20:5(5Z,8Z,11Z,14Z,17Z)/20:5(5Z,8Z,11Z,14Z,17Z)/20:4(5Z,8Z,11Z,14Z)) in the cytoplasm. Phospholipid: diacylglycerol acyltransferase (20:5(5Z,8Z,11Z,14Z,17Z)/20:5(5Z,8Z,11Z,14Z,17Z)/20:4(5Z,8Z,11Z,14Z)), encoded by 303064.
- 1,2-Diacyl-sn-glycerol(20:5(5Z,8Z,11Z,14Z,17Z)/20:5(5Z,8Z,11Z,14Z,17Z)) + Phosphatidylcholine(16:1(9Z)/20:5(5Z,8Z,11Z,14Z,17Z)) => 1-16:1(9Z)-2-lysophosphatidylcholine + Triacylglycerol (20:5(5Z,8Z,11Z,14Z,17Z)/20:5(5Z,8Z,11Z,14Z,17Z)/20:5(5Z,8Z,11Z,14Z,17Z)) in the cytoplasm. Phospholipid: diacylglycerol acyltransferase (20:5(5Z,8Z,11Z,14Z,17Z)/20:5(5Z,8Z,11Z,14Z,17Z)/20:5(5Z,8Z,11Z,14Z,17Z)), encoded by 303064.
- 1,2-Diacyl-sn-glycerol(20:5(5Z,8Z,11Z,14Z,17Z)/20:5(5Z,8Z,11Z,14Z,17Z)) + Phosphatidylcholine(20:5(5Z,8Z,11Z,14Z,17Z)/20:5(5Z,8Z,11Z,14Z,17Z)) => 1-20:5(5Z,8Z,11Z,14Z,17Z)-2-lysophosphatidylcholine + Triacylglycerol (20:5(5Z,8Z,11Z,14Z,17Z)/20:5(5Z,8Z,11Z,14Z,17Z)/20:5(5Z,8Z,11Z,14Z,17Z)) in the cytoplasm. Phospholipid: diacylglycerol acyltransferase (20:5(5Z,8Z,11Z,14Z,17Z)/20:5(5Z,8Z,11Z,14Z,17Z)/20:5(5Z,8Z,11Z,14Z,17Z)), encoded by 303064.
- 1,2-Diacyl-sn-glycerol(20:5(5Z,8Z,11Z,14Z,17Z)/20:5(5Z,8Z,11Z,14Z,17Z)) + Phosphatidylethanolamine(20:5(5Z,8Z,11Z,14Z,17Z)/20:5(5Z,8Z,11Z,14Z,17Z)) => 1-20:5(5Z,8Z,11Z,14Z,17Z)-2-lysophosphatidylethanolamine + Triacylglycerol (20:5(5Z,8Z,11Z,14Z,17Z)/20:5(5Z,8Z,11Z,14Z,17Z)/20:5(5Z,8Z,11Z,14Z,17Z)) in the cytoplasm. Phospholipid: diacylglycerol acyltransferase (20:5(5Z,8Z,11Z,14Z,17Z)/20:5(5Z,8Z,11Z,14Z,17Z)/20:5(5Z,8Z,11Z,14Z,17Z)), encoded by 303064.
- 1,2-Diacyl-sn-glycerol(16:1(9Z)/16:0) + (9Z)-octadecenoyl-[acyl-carrier-protein] => Acyl-carrier protein + Triacylglycerol (16:1(9Z)/16:0/18:1(9Z)) in the chloroplast. Acyl-ACP: diacylglycerol acyltransferase (16:1(9Z)/16:0/18:1(9Z)), encoded by 305413.
- 1,2-Diacyl-sn-glycerol(16:1(9Z)/16:1(9Z)) + Palmitoy-[acyl-carrier protein] (C16:0) => Acyl-carrier protein + Triacylglycerol (16:1(9Z)/16:1(9Z)/16:0) in the chloroplast. Acyl-ACP: diacylglycerol acyltransferase (16:1(9Z)/16:1(9Z)/16:0), encoded by 305413.
- 1,2-Diacyl-sn-glycerol(16:1(9Z)/16:1(9Z)) + (9Z)-hexadecenoyl-[acyl-carrier protein] => Acyl-carrier protein + Triacylglycerol (16:1(9Z)/16:1(9Z)/16:1(9Z)) in the chloroplast. Acyl-ACP: diacylglycerol acyltransferase (16:1(9Z)/16:1(9Z)/16:1(9Z)), encoded by 305413.
- 1,2-Diacyl-sn-glycerol(16:1(9Z)/16:1(9Z)) + (9Z)-octadecenoyl-[acyl-carrier-protein] => Acyl-carrier protein + Triacylglycerol (16:1(9Z)/16:1(9Z)/18:1(9Z)) in the chloroplast. Acyl-ACP: diacylglycerol acyltransferase (16:1(9Z)/16:1(9Z)/18:1(9Z)), encoded by 305413.
- 1,2-Diacyl-sn-glycerol(16:1(9Z)/22:6(4Z,7Z,10Z,13Z,16Z,19Z)) + (6Z,9Z,12Z,15Z)-hexadecatetraenoyl-CoA (C16:4) => CoA + Triacylglycerol (16:1(9Z)/22:6(4Z,7Z,10Z,13Z,16Z,19Z)/16:4(6Z,9Z,12Z,15Z)) in the cytoplasm. Acyl-COA: diacylglycerol acyltransferase (16:1(9Z)/22:6(4Z,7Z,10Z,13Z,16Z,19Z)/16:4(6Z,9Z,12Z,15Z)), encoded by 311361.
- 1,2-Diacyl-sn-glycerol(22:6(4Z,7Z,10Z,13Z,16Z,19Z)/20:5(5Z,8Z,11Z,14Z,17Z)) + (6Z,9Z,12Z,15Z)-hexadecatetraenoyl-CoA (C16:4) => CoA + Triacylglycerol (22:6(4Z,7Z,10Z,13Z,16Z,19Z)/20:5(5Z,8Z,11Z,14Z,17Z)/16:4(6Z,9Z,12Z,15Z)) in the cytoplasm. Acyl-COA: diacylglycerol acyltransferase (22:6(4Z,7Z,10Z,13Z,16Z,19Z)/20:5(5Z,8Z,11Z,14Z,17Z)/16:4(6Z,9Z,12Z,15Z)), encoded by 311361.
- 1,2-Diacyl-sn-glycerol(16:1(9Z)/20:5(5Z,8Z,11Z,14Z,17Z)) + (6Z,9Z,12Z,15Z)-hexadecatetraenoyl-CoA (C16:4) => CoA + Triacylglycerol (16:1(9Z)/20:5(5Z,8Z,11Z,14Z,17Z)/16:4(6Z,9Z,12Z,15Z)) in the cytoplasm. Acyl-COA: diacylglycerol acyltransferase (16:1(9Z)/20:5(5Z,8Z,11Z,14Z,17Z)/16:4(6Z,9Z,12Z,15Z)), encoded by 311361.
- 1,2-Diacyl-sn-glycerol(20:5(5Z,8Z,11Z,14Z,17Z)/20:5(5Z,8Z,11Z,14Z,17Z)) + (6Z,9Z,12Z,15Z)-hexadecatetraenoyl-CoA (C16:4) => CoA + Triacylglycerol (20:5(5Z,8Z,11Z,14Z,17Z)/20:5(5Z,8Z,11Z,14Z,17Z)/16:4(6Z,9Z,12Z,15Z)) in the cytoplasm. Acyl-COA: diacylglycerol acyltransferase (20:5(5Z,8Z,11Z,14Z,17Z)/20:5(5Z,8Z,11Z,14Z,17Z)/16:4(6Z,9Z,12Z,15Z)), encoded by 311361.
- 1,2-Diacyl-sn-glycerol(16:1(9Z)/20:5(5Z,8Z,11Z,14Z,17Z)) + (6Z,9Z,12Z)-hexadecatrienoyl-CoA (C16:3) => CoA + Triacylglycerol (16:1(9Z)/20:5(5Z,8Z,11Z,14Z,17Z)/16:3(6Z,9Z,12Z)) in the cytoplasm. Acyl-COA: diacylglycerol acyltransferase (16:1(9Z)/20:5(5Z,8Z,11Z,14Z,17Z)/16:3(6Z,9Z,12Z)), encoded by 311361.
- 1,2-Diacyl-sn-glycerol(20:5(5Z,8Z,11Z,14Z,17Z)/20:5(5Z,8Z,11Z,14Z,17Z)) + (6Z,9Z,12Z)-hexadecatrienoyl-CoA (C16:3) => CoA + Triacylglycerol (20:5(5Z,8Z,11Z,14Z,17Z)/20:5(5Z,8Z,11Z,14Z,17Z)/16:3(6Z,9Z,12Z)) in the cytoplasm. Acyl-COA: diacylglycerol acyltransferase (20:5(5Z,8Z,11Z,14Z,17Z)/20:5(5Z,8Z,11Z,14Z,17Z)/16:3(6Z,9Z,12Z)), encoded by 311361.
- 1,2-Diacyl-sn-glycerol(16:1(9Z)/16:0) + Palmitoy-[acyl-carrier protein] (C16:0) => Acyl-carrier protein + Triacylglycerol (16:1(9Z)/16:0/16:0) in the chloroplast. Acyl-ACP: diacylglycerol acyltransferase (16:1(9Z)/16:0/16:0), encoded by 305413.
- 1,2-Diacyl-sn-glycerol(16:1(9Z)/16:0) + Palmitoyl-CoA (C16:0) => CoA + Triacylglycerol (16:1(9Z)/16:0/16:0) in the cytoplasm. Acyl-CoA: diacylglycerol acyltransferase (16:1(9Z)/16:0/16:0), encoded by 311361 or 301003 or 309221 or 310980.
- 1,2-Diacyl-sn-glycerol(16:1(9Z)/16:0) + (5Z,8Z,11Z,14Z,17Z)-eicosapentaenoyl-CoA => CoA + Triacylglycerol (16:1(9Z)/16:0/20:5(5Z,8Z,11Z,14Z,17Z)) in the cytoplasm. Acyl-CoA: diacylglycerol acyltransferase (16:1(9Z)/16:0/20:5(5Z,8Z,11Z,14Z,17Z)), encoded by 311361 or 301003 or 309221 or 310980.
- 1,2-Diacyl-sn-glycerol(16:1(9Z)/16:0) + Phosphatidylcholine(16:1(9Z)/16:0) => 1-16:1(9Z)-2-lysophosphatidylcholine + Triacylglycerol (16:1(9Z)/16:0/16:0) in the cytoplasm. Phospholipid: diacylglycerol acyltransferase (16:1(9Z)/16:0/16:0), encoded by 303064.
- 1,2-Diacyl-sn-glycerol(16:1(9Z)/16:0) + Phosphatidylcholine(20:5(5Z,8Z,11Z,14Z,17Z)/16:0) => 1-20:5(5Z,8Z,11Z,14Z,17Z)-2-lysophosphatidylcholine + Triacylglycerol (16:1(9Z)/16:0/16:0) in the cytoplasm. Phospholipid: diacylglycerol acyltransferase (16:1(9Z)/16:0/16:0), encoded by 303064.
- 1,2-Diacyl-sn-glycerol(16:1(9Z)/16:0) + Phosphatidylcholine(16:1(9Z)/20:5(5Z,8Z,11Z,14Z,17Z)) => 1-16:1(9Z)-2-lysophosphatidylcholine + Triacylglycerol (16:1(9Z)/16:0/20:5(5Z,8Z,11Z,14Z,17Z)) in the cytoplasm. Phospholipid: diacylglycerol acyltransferase (16:1(9Z)/16:0/20:5(5Z,8Z,11Z,14Z,17Z)), encoded by 303064.
- 1,2-Diacyl-sn-glycerol(16:1(9Z)/16:0) + Phosphatidylcholine(20:5(5Z,8Z,11Z,14Z,17Z)/20:5(5Z,8Z,11Z,14Z,17Z)) => 1-20:5(5Z,8Z,11Z,14Z,17Z)-2-lysophosphatidylcholine + Triacylglycerol (16:1(9Z)/16:0/20:5(5Z,8Z,11Z,14Z,17Z)) in the cytoplasm. Phospholipid: diacylglycerol acyltransferase (16:1(9Z)/16:0/20:5(5Z,8Z,11Z,14Z,17Z)), encoded by 303064.
- 1,2-Diacyl-sn-glycerol(16:1(9Z)/16:0) + Phosphatidylethanolamine(20:5(5Z,8Z,11Z,14Z,17Z)/20:5(5Z,8Z,11Z,14Z,17Z)) => 1-20:5(5Z,8Z,11Z,14Z,17Z)-2-lysophosphatidylethanolamine + Triacylglycerol (16:1(9Z)/16:0/20:5(5Z,8Z,11Z,14Z,17Z)) in the cytoplasm. Phospholipid: diacylglycerol acyltransferase (16:1(9Z)/16:0/20:5(5Z,8Z,11Z,14Z,17Z)), encoded by 303064.

Subsystem: Triacylglycerol biosynthesis